Methionine and cysteine metabolism in Lactobacillus plantarum JDM1
Subsystem of AGORA 1.03 Lactobacillus plantarum JDM1, a genome-scale metabolic model of Lactobacillus plantarum JDM1. It holds 21 reactions and 22 genes.

- O-Acetyl-L-homoserine + Reduced thioredoxin + thiosulfate(2-) ⇌ acetate + proton + L-homocysteine + Sulfite + Oxidized thioredoxin in the cytosol. O-Acetyl-L-homoserine acetate-lyase, encoded by 644042.15.peg.2105.
- O-Acetyl-L-serine + Reduced thioredoxin + thiosulfate(2-) ⇌ acetate + L-cysteine + proton + Sulfite + Oxidized thioredoxin in the cytosol. cysteine synthase (Thiosulfate), encoded by 644042.15.peg.228.
- L-cysteine + Water → Hydrogen sulfide + Ammonium + pyruvate in the cytosol. Cysteine Desulfhydrase (EC 4.4.1.1, 4.4.1.28, 4.4.1.8), encoded by 644042.15.peg.227.
- O-Acetyl-L-homoserine + Hydrogen sulfide → acetate + proton + L-homocysteine in the cytosol. O-acetylhomoserine (thiol)-lyase (EC 2.5.1.49), encoded by 644042.15.peg.2105.
- S-Adenosyl-L-methionine + L-homocysteine → S-Adenosyl-L-homocysteine + proton + L-methionine in the cytosol. homocysteine S-methyltransferase (EC 2.1.1, 2.1.1.10), encoded by 644042.15.peg.1121.
- 5 Methyltetrahydropteroyltri L glutamate + S-Adenosyl-L-homocysteine + proton ⇌ S-Adenosyl-L-methionine + Tetrahydropteroyltri L glutamate in the cytosol. Methyltransferase, encoded by 644042.15.peg.1178 or 644042.15.peg.1603.
- S-Adenosyl-L-homocysteine + Water ⇌ Adenine + S-Ribosyl-L-homocysteine in the cytosol. S-adenosylhomocysteine nucleosidase reversible (EC 3.2.2.9), encoded by 644042.15.peg.1872 and 644042.15.peg.1872.
- S-Ribosyl-L-homocysteine → 4,5-dihydroxy-2,3-pentanedione + L-homocysteine in the cytosol. S-ribosylhomocysteine cleavage enzyme (EC 4.4.1.21), encoded by 644042.15.peg.652.
- 5-Methyltetrahydrofolate + L-homocysteine → proton + L-methionine + 5,6,7,8-Tetrahydrofolate in the cytosol. Methionine Synthase (EC 2.1.1.13), no gene assigned.
- ATP + Water + L-methionine → S-Adenosyl-L-methionine + hydrogenphosphate + Diphosphate in the cytosol. Methionine Adenosyltransferase (EC 2.5.1.6), encoded by 644042.15.peg.1124.
- 5 Methyltetrahydropteroyltri L glutamate + L-homocysteine → L-methionine + Tetrahydropteroyltri L glutamate in the cytosol. 5 methyltetrahydropteroyltriglutamate homocysteine S methyltransferase, encoded by 644042.15.peg.1178.
- O-Acetyl-L-serine + Hydrogen sulfide → acetate + L-cysteine + proton in the cytosol. cysteine synthase (EC 2.5.1.47, 2.5.1.65), encoded by 644042.15.peg.228.
- O-Acetyl-L-homoserine + L-cysteine → acetate + L-cystathionine + proton in the cytosol. O-Acetyl-L-homoserine succinate-lyase (adding cysteine) (EC 2.5.1.48), encoded by 644042.3.peg.2132.
- L-cystathionine + Water → 2-Oxobutanoate + L-cysteine + Ammonium in the cytosol. Cystathionine G-Lyase (EC 4.4.1.1), encoded by 644042.15.peg.227.
- Water + O-Succinyl-L-homoserine ⇌ 2-Oxobutanoate + proton + Ammonium + Succinate in the cytosol. O-succinylhomoserine lyase (elimination), reversible (EC 2.5.1.48, 4.2.99.9, 4.3.1), encoded by 644042.15.peg.2182.
- L-cysteine + O-Succinyl-L-homoserine ⇌ L-cystathionine + proton + Succinate in the cytosol. O-succinylhomoserine lyase reversible, encoded by 644042.3.peg.2132.
- Hydrogen sulfide + O-Succinyl-L-homoserine → proton + L-homocysteine + Succinate in the cytosol. O-succinylhomoserine lyase (H2S), irreversible (EC 2.5.1.-, 2.5.1.48), encoded by 644042.3.peg.2132.
- L-homoserine + Succinyl-CoA → Coenzyme A + O-Succinyl-L-homoserine in the cytosol. homoserine O-succinyltransferase (EC 2.3.1.46), encoded by 644042.15.peg.2106.
- Acetyl-CoA + L-serine → O-Acetyl-L-serine + Coenzyme A in the cytosol. Serine acetyltransferase (EC 2.3.1.30), encoded by 644042.15.peg.1672 or 644042.15.peg.1946 or 644042.15.peg.226 or 644042.15.peg.2289 or 644042.15.peg.2374 or 644042.15.peg.2573 or 644042.15.peg.342.
- 2-keto-4-methylthiobutyrate + L-glutamate(1-) → 2-Oxoglutarate + L-methionine in the cytosol. 2-keto-4-methylthiobutyrate transamination (EC 2.6.1.5, 2.6.1.57), encoded by 644042.15.peg.306.
- L-serine → Ammonium + pyruvate in the cytosol. L-Serine Ammonia-Lyase Ec:4.3.1.17, encoded by 644042.15.peg.414 and 644042.15.peg.413.